beta-Alanine metabolism in Lactiplantibacillus plantarum
Subsystem of Lactobacillus plantarum strain UBA4900 (Tjmoutinho/Lactobacillus), a genome-scale metabolic model of Lactiplantibacillus plantarum. It holds 3 reactions and 5 genes.
The model file names no subsystems; reactions are grouped by the subsystem or pathway that their identifiers have in BiGG, VMH, KEGG or MetaCyc, so a group may be only a fragment of its pathway.

1. N-Acetyl-beta-alanine amidohydrolase, EC 3.5.1.21
   H2O + N-Acetyl-beta-alanine <-> Acetate + beta-Alanine  (cytosol)
   Genes: 1590_._592_._peg_._956

2. beta-alanyl-CoA ammonia-lyase (acryloyl-CoA-forming), EC 4.3.1.6
   beta-Alanyl-CoA <-> NH3 + Acrylyl-CoA  (cytosol)
   Genes: 1590_._592_._peg_._1973 or 1590_._592_._peg_._1974

3. L-aspartate 1-carboxy-lyase (beta-alanine-forming), EC 4.1.1.11, 4.1.1.15
   L-Aspartate + H+ -> CO2 + beta-Alanine  (cytosol)
   Genes: 1590_._592_._peg_._1990 or 1590_._592_._peg_._386